Fatty acid synthesis in Escherichia coli O26 H11 str CVM10030
Subsystem of AGORA2 Escherichia coli O26 H11 str CVM10030, a genome-scale metabolic model of Escherichia coli O26 H11 str CVM10030, version 2.01. It holds 126 reactions and 8 genes.

1. 2-methylpropionyl-ACPmalonyl-[acyl-carrier-protein] C-acyltransferase (decarboxylating) (3OAS2M3), EC 2.3.1.41
   2-methylpropionyl-ACP,isobutyryl-ACP + H+ + Malonyl-[acyl-carrier protein] => 4-methyl-3-oxo-pentanoyl-ACP + acyl carrier protein + CO2  (cytosol)
   Genes: BC46_RS16090 and BC46_RS16110
   MetaNetX MNXR47568

2. 4-methyl-3-oxo-pentanoyl-ACPNADP+ oxidoreductase (3OAR4M5), EC 1.1.1.100
   4-methyl-3-oxo-pentanoyl-ACP + H+ + NADPH <=> 4-methyl-3-hydroxy-pentanoyl-ACP + NADP+  (cytosol)
   Genes: BC46_RS16100
   MetaNetX MNXR27684

3. 3-methylbutanoyl-ACPmalonyl-[acyl-carrier-protein] C-acyltransferase (decarboxylating) (3OAS3M4), EC 2.3.1.41
   3-methylbutanoyl-ACP,isovaleryl-ACP + H+ + Malonyl-[acyl-carrier protein] => 5-methyl-3-oxo-hexanoyl-ACP + acyl carrier protein + CO2  (cytosol)
   Genes: BC46_RS16110 and BC46_RS16090
   MetaNetX MNXR47561

4. 5-methyl-3-oxo-hexanoyl-ACPNADP+ oxidoreductase (3OAR5M6), EC 1.1.1.100
   5-methyl-3-oxo-hexanoyl-ACP + H+ + NADPH <=> 5-methyl-3-hydroxy-hexanoyl-ACP + NADP+  (cytosol)
   Genes: BC46_RS16100
   MetaNetX MNXR27659

5. 5-methyl-3-hydroxy-hexanoyl-ACP hydro-lyase (3HAD5M6), EC 4.2.1.59
   5-methyl-3-hydroxy-hexanoyl-ACP => 5-methyl-trans-hex-2-enoyl-ACP + H2O  (cytosol)
   MetaNetX MNXR27660

6. 5-methyl-trans-hex-2-enoyl-ACPNAD+ oxidoreductase (A-specific) (EAR5M6x), EC 1.3.1.9
   5-methyl-trans-hex-2-enoyl-ACP + H+ + NADH => 5-methyl-hexanoyl-ACP + NAD+  (cytosol)
   Genes: BC46_RS25775
   MetaNetX MNXR27713

7. 5-methyl-hexanoyl-ACPmalonyl-[acyl-carrier-protein] C-acyltransferase (decarboxylating) (3OAS5M6), EC 2.3.1.41
   5-methyl-hexanoyl-ACP + H+ + Malonyl-[acyl-carrier protein] => 7-methyl-3-oxo-octanoyl-ACP + acyl carrier protein + CO2  (cytosol)
   Genes: BC46_RS16090 and BC46_RS16110
   MetaNetX MNXR47562

8. 7-methyl-3-oxo-octanoyl-ACPNADP+ oxidoreductase (3OAR7M8), EC 1.1.1.100
   7-methyl-3-oxo-octanoyl-ACP + H+ + NADPH <=> 7-methyl-3-hydroxy-octanoyl-ACP + NADP+  (cytosol)
   Genes: BC46_RS16100
   MetaNetX MNXR27663

9. 7-methyl-3-hydroxy-octanoyl-ACP hydro-lyase (3HAD7M8), EC 4.2.1.59
   7-methyl-3-hydroxy-octanoyl-ACP => 7-methyl-trans-oct-2-enoyl-ACP + H2O  (cytosol)
   MetaNetX MNXR27664

10. 7-methyl-trans-oct-2-enoyl-ACPNAD+ oxidoreductase (A-specific) (EAR7M8x), EC 1.3.1.9
   7-methyl-trans-oct-2-enoyl-ACP + H+ + NADH => 7-methyl-octanoyl-ACP + NAD+  (cytosol)
   Genes: BC46_RS25775
   MetaNetX MNXR27714

11. 7-methyl-octanoyl-ACPmalonyl-[acyl-carrier-protein] C-acyltransferase (decarboxylating) (3OAS7M8), EC 2.3.1.41
   7-methyl-octanoyl-ACP + H+ + Malonyl-[acyl-carrier protein] => 9-methyl-3-oxo-decanoyl-ACP + acyl carrier protein + CO2  (cytosol)
   Genes: BC46_RS16090 and BC46_RS16110
   MetaNetX MNXR47563

12. 9-methyl-3-oxo-decanoyl-ACPNADP+ oxidoreductase (3OAR9M10), EC 1.1.1.100
   9-methyl-3-oxo-decanoyl-ACP + H+ + NADPH <=> 9-methyl-3-hydroxy-decanoyl-ACP + NADP+  (cytosol)
   Genes: BC46_RS16100
   MetaNetX MNXR27667

13. 9-methyl-3-hydroxy-decanoyl-ACP hydro-lyase (3HAD9M10), EC 4.2.1.59
   9-methyl-3-hydroxy-decanoyl-ACP => 9-methyl-trans-dec-2-enoyl-ACP + H2O  (cytosol)
   MetaNetX MNXR27668

14. 9-methyl-trans-dec-2-enoyl-ACPNAD+ oxidoreductase (A-specific) (EAR9M10x), EC 1.3.1.9
   9-methyl-trans-dec-2-enoyl-ACP + H+ + NADH => 9-methyl-decanoyl-ACP + NAD+  (cytosol)
   Genes: BC46_RS25775
   MetaNetX MNXR27715

15. 9-methyl-decanoyl-ACPmalonyl-[acyl-carrier-protein] C-acyltransferase (decarboxylating) (3OAS9M10), EC 2.3.1.41
   9-methyl-decanoyl-ACP + H+ + Malonyl-[acyl-carrier protein] => 11-methyl-3-oxo-dodecanoyl-ACP + acyl carrier protein + CO2  (cytosol)
   Genes: BC46_RS16110 and BC46_RS16090
   MetaNetX MNXR47564

16. 11-methyl-3-oxo-dodecanoyl-ACPNADP+ oxidoreductase (3OAR11M12), EC 1.1.1.100
   11-methyl-3-oxo-dodecanoyl-ACP + H+ + NADPH <=> 11-methyl-3-hydroxy-dodecanoyl-ACP + NADP+  (cytosol)
   Genes: BC46_RS16100
   MetaNetX MNXR27671

17. 11-methyl-3-hydroxy-dodecanoyl-ACP hydro-lyase (3HAD11M12), EC 4.2.1.59
   11-methyl-3-hydroxy-dodecanoyl-ACP => 11-methyl-trans-dodec-2-enoyl-ACP + H2O  (cytosol)
   MetaNetX MNXR27672

18. 11-methyl-trans-dodec-2-enoyl-ACPNAD+ oxidoreductase (A-specific) (EAR11M12x), EC 1.3.1.9
   11-methyl-trans-dodec-2-enoyl-ACP + H+ + NADH => 11-methyl-dodecanoyl-ACP + NAD+  (cytosol)
   Genes: BC46_RS25775
   MetaNetX MNXR27716

19. 11-methyl-dodecanoyl-ACPmalonyl-[acyl-carrier-protein] C-acyltransferase (decarboxylating) (3OAS11M12), EC 2.3.1.41
   11-methyl-dodecanoyl-ACP + H+ + Malonyl-[acyl-carrier protein] => 13-methyl-3-oxo-tetra-decanoyl-ACP + acyl carrier protein + CO2  (cytosol)
   Genes: BC46_RS16090 and BC46_RS16110
   MetaNetX MNXR47565

20. 13-methyl-3-oxo-tetra-decanoyl-ACPNADP+ oxidoreductase (3OAR13M14), EC 1.1.1.100
   13-methyl-3-oxo-tetra-decanoyl-ACP + H+ + NADPH <=> 13-methyl-3-hydroxy-tetra-decanoyl-ACP + NADP+  (cytosol)
   Genes: BC46_RS16100
   MetaNetX MNXR27675

21. 13-methyl-3-hydroxy-tetra-decanoyl-ACP hydro-lyase (3HAD13M14), EC 4.2.1.59
   13-methyl-3-hydroxy-tetra-decanoyl-ACP => 13-methyl-trans-tetra-dec-2-enoyl-ACP + H2O  (cytosol)
   MetaNetX MNXR27676

22. 13-methyl-trans-tetra-dec-2-enoyl-ACPNAD+ oxidoreductase (A-specific) (EAR13M14x), EC 1.3.1.9
   13-methyl-trans-tetra-dec-2-enoyl-ACP + H+ + NADH => 13-methyl-tetra-decanoyl-ACP + NAD+  (cytosol)
   Genes: BC46_RS25775
   MetaNetX MNXR27717

23. 13-methyl-tetra-decanoyl-ACPmalonyl-[acyl-carrier-protein] C-acyltransferase (decarboxylating) (3OAS13M14), EC 2.3.1.41
   13-methyl-tetra-decanoyl-ACP + H+ + Malonyl-[acyl-carrier protein] => 15-methyl-3-oxo-hexa-decanoyl-ACP + acyl carrier protein + CO2  (cytosol)
   Genes: BC46_RS16110 and BC46_RS16090
   MetaNetX MNXR47566

24. 15-methyl-3-oxo-hexa-decanoyl-ACPNADP+ oxidoreductase (3OAR15M16), EC 1.1.1.100
   15-methyl-3-oxo-hexa-decanoyl-ACP + H+ + NADPH <=> 15-methyl-3-hydroxy-hexa-decanoyl-ACP + NADP+  (cytosol)
   Genes: BC46_RS16100
   MetaNetX MNXR27679

25. 15-methyl-3-hydroxy-hexa-decanoyl-ACP hydro-lyase (3HAD15M16), EC 4.2.1.59
   15-methyl-3-hydroxy-hexa-decanoyl-ACP => 15-methyl-trans-hexa-dec-2-enoyl-ACP + H2O  (cytosol)
   MetaNetX MNXR27680

26. 15-methyl-trans-hexa-dec-2-enoyl-ACPNAD+ oxidoreductase (A-specific) (EAR15M16x), EC 1.3.1.9
   15-methyl-trans-hexa-dec-2-enoyl-ACP + H+ + NADH => 15-methyl-hexa-decanoyl-ACP + NAD+  (cytosol)
   Genes: BC46_RS25775
   MetaNetX MNXR27718

27. 4-methyl-3-oxo-hexanoyl-ACPmalonyl-[acyl-carrier-protein] C-acyltransferase (decarboxylating) (3OAS4M3O6), EC 2.3.1.41
   2-methylbutanoyl-ACP,2-methylbutyryl-ACP + H+ + Malonyl-[acyl-carrier protein] => 4-methyl-3-oxo-hexanoyl-ACP + acyl carrier protein + CO2  (cytosol)
   Genes: BC46_RS16110 and BC46_RS16090
   MetaNetX MNXR47554

28. 4-methyl-3-oxo-hexanoyl-ACPNADP+ oxidoreductase (3OAR4M6), EC 1.1.1.100
   4-methyl-3-oxo-hexanoyl-ACP + H+ + NADPH <=> 4-methyl-3-hydroxy-hexanoyl-ACP + NADP+  (cytosol)
   Genes: BC46_RS16100
   MetaNetX MNXR27634

29. 4-methyl-3-hydroxy-hexanoyl-ACP hydro-lyase (3HAD4M6), EC 4.2.1.59
   4-methyl-3-hydroxy-hexanoyl-ACP => 4-methyl-trans-hex-2-enoyl-ACP + H2O  (cytosol)
   MetaNetX MNXR27635

30. 4-methyl-trans-hex-2-enoyl-ACPNAD+ oxidoreductase (A-specific) (EAR4M6x), EC 1.3.1.9
   4-methyl-trans-hex-2-enoyl-ACP + H+ + NADH => 4-methyl-hexanoyl-ACP + NAD+  (cytosol)
   Genes: BC46_RS25775
   MetaNetX MNXR27707

31. 4-methyl-hexanoyl-ACPmalonyl-[acyl-carrier-protein] C-acyltransferase (decarboxylating) (3OAS4M6), EC 2.3.1.41
   4-methyl-hexanoyl-ACP + H+ + Malonyl-[acyl-carrier protein] => 6-methyl-3-oxo-octanoyl-ACP + acyl carrier protein + CO2  (cytosol)
   Genes: BC46_RS16110 and BC46_RS16090
   MetaNetX MNXR47555

32. 6-methyl-3-oxo-octanoyl-ACPNADP+ oxidoreductase (3OAR6M8), EC 1.1.1.100
   6-methyl-3-oxo-octanoyl-ACP + H+ + NADPH <=> 6-methyl-3-hydroxy-octanoyl-ACP + NADP+  (cytosol)
   Genes: BC46_RS16100
   MetaNetX MNXR27638

33. 6-methyl-3-hydroxy-octanoyl-ACP hydro-lyase (3HAD6M8), EC 4.2.1.59
   6-methyl-3-hydroxy-octanoyl-ACP => 6-methyl-trans-oct-2-enoyl-ACP + H2O  (cytosol)
   MetaNetX MNXR27639

34. 6-methyl-trans-oct-2-enoyl-ACPNAD+ oxidoreductase (A-specific) (EAR6M8x), EC 1.3.1.9
   6-methyl-trans-oct-2-enoyl-ACP + H+ + NADH => 6-methyl-octanoyl-ACP + NAD+  (cytosol)
   Genes: BC46_RS25775
   MetaNetX MNXR27708

35. 6-methyl-octanoyl-ACPmalonyl-[acyl-carrier-protein] C-acyltransferase (decarboxylating) (3OAS6M8), EC 2.3.1.41
   6-methyl-octanoyl-ACP + H+ + Malonyl-[acyl-carrier protein] => 8-methyl-3-oxo-decanoyl-ACP + acyl carrier protein + CO2  (cytosol)
   Genes: BC46_RS16110 and BC46_RS16090
   MetaNetX MNXR47556

36. 8-methyl-3-oxo-decanoyl-ACPNADP+ oxidoreductase (3OAR8M10), EC 1.1.1.100
   8-methyl-3-oxo-decanoyl-ACP + H+ + NADPH <=> 8-methyl-3-hydroxy-decanoyl-ACP + NADP+  (cytosol)
   Genes: BC46_RS16100
   MetaNetX MNXR27642

37. 8-methyl-3-hydroxy-decanoyl-ACP hydro-lyase (3HAD8M10), EC 4.2.1.59
   8-methyl-3-hydroxy-decanoyl-ACP => 8-methyl-trans-dec-2-enoyl-ACP + H2O  (cytosol)
   MetaNetX MNXR27643

38. 8-methyl-trans-dec-2-enoyl-ACPNAD+ oxidoreductase (A-specific) (EAR8M10x), EC 1.3.1.9
   8-methyl-trans-dec-2-enoyl-ACP + H+ + NADH => 8-methyl-decanoyl-ACP + NAD+  (cytosol)
   Genes: BC46_RS25775
   MetaNetX MNXR27709

39. 8-methyl-decanoyl-ACPmalonyl-[acyl-carrier-protein] C-acyltransferase (decarboxylating) (3OAS8M10), EC 2.3.1.41
   8-methyl-decanoyl-ACP + H+ + Malonyl-[acyl-carrier protein] => 10-methyl-3-oxo-dodecanoyl-ACP + acyl carrier protein + CO2  (cytosol)
   Genes: BC46_RS16090 and BC46_RS16110
   MetaNetX MNXR47557

40. 10-methyl-3-oxo-dodecanoyl-ACPNADP+ oxidoreductase (3OAR10M12), EC 1.1.1.100
   10-methyl-3-oxo-dodecanoyl-ACP + H+ + NADPH <=> 10-methyl-3-hydroxy-dodecanoyl-ACP + NADP+  (cytosol)
   Genes: BC46_RS16100
   MetaNetX MNXR27646

41. 10-methyl-3-hydroxy-dodecanoyl-ACP hydro-lyase (3HAD10M12), EC 4.2.1.59
   10-methyl-3-hydroxy-dodecanoyl-ACP => 10-methyl-trans-dodec-2-enoyl-ACP + H2O  (cytosol)
   MetaNetX MNXR27647

42. 10-methyl-trans-dodec-2-enoyl-ACPNAD+ oxidoreductase (A-specific) (EAR10M12x), EC 1.3.1.9
   10-methyl-trans-dodec-2-enoyl-ACP + H+ + NADH => 10-methyl-dodecanoyl-ACP + NAD+  (cytosol)
   Genes: BC46_RS25775
   MetaNetX MNXR27710

43. 10-methyl-dodecanoyl-ACPmalonyl-[acyl-carrier-protein] C-acyltransferase (decarboxylating) (3OAS10M12), EC 2.3.1.41
   10-methyl-dodecanoyl-ACP + H+ + Malonyl-[acyl-carrier protein] => 12-methyl-3-oxo-tetra-decanoyl-ACP + acyl carrier protein + CO2  (cytosol)
   Genes: BC46_RS16090 and BC46_RS16110
   MetaNetX MNXR47558

44. 12-methyl-3-oxo-tetra-decanoyl-ACPNADP+ oxidoreductase (3OAR12M14), EC 1.1.1.100
   12-methyl-3-oxo-tetra-decanoyl-ACP + H+ + NADPH <=> 12-methyl-3-hydroxy-tetra-decanoyl-ACP + NADP+  (cytosol)
   Genes: BC46_RS16100
   MetaNetX MNXR27650

45. 12-methyl-3-hydroxy-tetra-decanoyl-ACP hydro-lyase (3HAD12M14), EC 4.2.1.59
   12-methyl-3-hydroxy-tetra-decanoyl-ACP => 12-methyl-trans-tetra-dec-2-enoyl-ACP + H2O  (cytosol)
   MetaNetX MNXR27651

46. 12-methyl-trans-tetra-dec-2-enoyl-ACPNAD+ oxidoreductase (A-specific) (EAR12M14x), EC 1.3.1.9
   12-methyl-trans-tetra-dec-2-enoyl-ACP + H+ + NADH => 12-methyl-tetra-decanoyl-ACP + NAD+  (cytosol)
   Genes: BC46_RS25775
   MetaNetX MNXR27711

47. 12-methyl-tetra-decanoyl-ACPmalonyl-[acyl-carrier-protein] C-acyltransferase (decarboxylating) (3OAS12M14), EC 2.3.1.41
   12-methyl-tetra-decanoyl-ACP + H+ + Malonyl-[acyl-carrier protein] => 14-methyl-3-oxo-hexa-decanoyl-ACP + acyl carrier protein + CO2  (cytosol)
   Genes: BC46_RS16090 and BC46_RS16110
   MetaNetX MNXR47559

48. 14-methyl-3-oxo-hexa-decanoyl-ACPNADP+ oxidoreductase (3OAR14M16), EC 1.1.1.100
   14-methyl-3-oxo-hexa-decanoyl-ACP + H+ + NADPH <=> 14-methyl-3-hydroxy-hexa-decanoyl-ACP + NADP+  (cytosol)
   Genes: BC46_RS16100
   MetaNetX MNXR27654

49. 14-methyl-3-hydroxy-hexa-decanoyl-ACP hydro-lyase (3HAD14M16), EC 4.2.1.59
   14-methyl-3-hydroxy-hexa-decanoyl-ACP => 14-methyl-trans-hexa-dec-2-enoyl-ACP + H2O  (cytosol)
   MetaNetX MNXR27655

50. 14-methyl-trans-hexa-dec-2-enoyl-ACPNAD+ oxidoreductase (A-specific) (EAR14M16x), EC 1.3.1.9
   14-methyl-trans-hexa-dec-2-enoyl-ACP + H+ + NADH => 14-methyl-hexa-decanoyl-ACP + NAD+  (cytosol)
   Genes: BC46_RS25775
   MetaNetX MNXR27712

51. 10-methyl-trans-undec-2-enoyl-ACPNAD+ oxidoreductase (A-specific) (EAR10M11x), EC 1.3.1.9
   10-methyl-trans-undec-2-enoyl-ACP + H+ + NADH => 10-methyl-undecanoyl-ACP + NAD+  (cytosol)
   Genes: BC46_RS25775
   MetaNetX MNXR27722

52. 10-methyl-undecanoyl-ACPmalonyl-[acyl-carrier-protein] C-acyltransferase (decarboxylating) (3OAS10M11), EC 2.3.1.41
   10-methyl-undecanoyl-ACP + H+ + Malonyl-[acyl-carrier protein] => 12-methyl-3-oxo-tridecanoyl-ACP + acyl carrier protein + CO2  (cytosol)
   Genes: BC46_RS16090 and BC46_RS16110
   MetaNetX MNXR47572

53. 12-methyl-3-oxo-tridecanoyl-ACPNADP+ oxidoreductase (3OAR12M13), EC 1.1.1.100
   12-methyl-3-oxo-tridecanoyl-ACP + H+ + NADPH <=> 12-methyl-3-hydroxy-tridecanoyl-ACP + NADP+  (cytosol)
   Genes: BC46_RS16100
   MetaNetX MNXR27700

54. 12-methyl-trans-tridec-2-enoyl-ACPNAD+ oxidoreductase (A-specific) (EAR12M13x), EC 1.3.1.9
   12-methyl-trans-tridec-2-enoyl-ACP + H+ + NADH => 12-methyl-tridecanoyl-ACP + NAD+  (cytosol)
   Genes: BC46_RS25775
   MetaNetX MNXR27723

55. 12-methyl-tridecanoyl-ACPmalonyl-[acyl-carrier-protein] C-acyltransferase (decarboxylating) (3OAS12M13), EC 2.3.1.41
   12-methyl-tridecanoyl-ACP + H+ + Malonyl-[acyl-carrier protein] => 14-methyl-3-oxo-pentadecanoyl-ACP + acyl carrier protein + CO2  (cytosol)
   Genes: BC46_RS16090 and BC46_RS16110
   MetaNetX MNXR47573

56. 14-methyl-3-oxo-pentadecanoyl-ACPNADP+ oxidoreductase (3OAR14M15), EC 1.1.1.100
   14-methyl-3-oxo-pentadecanoyl-ACP + H+ + NADPH <=> 14-methyl-3-hydroxy-pentadecanoyl-ACP + NADP+  (cytosol)
   Genes: BC46_RS16100
   MetaNetX MNXR27704

57. 14-methyl-trans-pentadec-2-enoyl-ACPNAD+ oxidoreductase (A-specific) (EAR14M15x), EC 1.3.1.9
   14-methyl-trans-pentadec-2-enoyl-ACP + H+ + NADH => 14-methyl-pentadecanoyl-ACP + NAD+  (cytosol)
   Genes: BC46_RS25775
   MetaNetX MNXR27724

58. 4-methyl-trans-pent-2-enoyl-ACPNAD+ oxidoreductase (A-specific) (EAR4M5x), EC 1.3.1.9
   4-methyl-trans-pent-2-enoyl-ACP + H+ + NADH => 4-methyl-pentanoyl-ACP + NAD+  (cytosol)
   Genes: BC46_RS25775
   MetaNetX MNXR27719

59. 4-methyl-pentanoyl-ACPmalonyl-[acyl-carrier-protein] C-acyltransferase (decarboxylating) (3OAS4M5), EC 2.3.1.41
   4-methyl-pentanoyl-ACP + H+ + Malonyl-[acyl-carrier protein] => 6-methyl-3-oxo-heptanoyl-ACP + acyl carrier protein + CO2  (cytosol)
   Genes: BC46_RS16110 and BC46_RS16090
   MetaNetX MNXR47569

60. 6-methyl-3-oxo-heptanoyl-ACPNADP+ oxidoreductase (3OAR6M7), EC 1.1.1.100
   6-methyl-3-oxo-heptanoyl-ACP + H+ + NADPH <=> 6-methyl-3-hydroxy-heptanoyl-ACP + NADP+  (cytosol)
   Genes: BC46_RS16100
   MetaNetX MNXR27688

61. 6-methyl-trans-hept-2-enoyl-ACPNAD+ oxidoreductase (A-specific) (EAR6M7x), EC 1.3.1.9
   6-methyl-trans-hept-2-enoyl-ACP + H+ + NADH => 6-methyl-heptanoyl-ACP + NAD+  (cytosol)
   Genes: BC46_RS25775
   MetaNetX MNXR27720

62. 6-methyl-heptanoyl-ACPmalonyl-[acyl-carrier-protein] C-acyltransferase (decarboxylating) (3OAS6M7), EC 2.3.1.41
   6-methyl-heptanoyl-ACP + H+ + Malonyl-[acyl-carrier protein] => 8-methyl-3-oxo-nonanoyl-ACP + acyl carrier protein + CO2  (cytosol)
   Genes: BC46_RS16090 and BC46_RS16110
   MetaNetX MNXR47570

63. 8-methyl-3-oxo-nonanoyl-ACPNADP+ oxidoreductase (3OAR8M9), EC 1.1.1.100
   8-methyl-3-oxo-nonanoyl-ACP + H+ + NADPH <=> 8-methyl-3-hydroxy-nonanoyl-ACP + NADP+  (cytosol)
   Genes: BC46_RS16100
   MetaNetX MNXR27692

64. 8-methyl-trans-non-2-enoyl-ACPNAD+ oxidoreductase (A-specific) (EAR8M9x), EC 1.3.1.9
   8-methyl-trans-non-2-enoyl-ACP + H+ + NADH => 8-methyl-nonanoyl-ACP + NAD+  (cytosol)
   Genes: BC46_RS25775
   MetaNetX MNXR27721

65. 8-methyl-nonanoyl-ACPmalonyl-[acyl-carrier-protein] C-acyltransferase (decarboxylating) (3OAS8M9), EC 2.3.1.41
   8-methyl-nonanoyl-ACP + H+ + Malonyl-[acyl-carrier protein] => 10-methyl-3-oxo-undecanoyl-ACP + acyl carrier protein + CO2  (cytosol)
   Genes: BC46_RS16090 and BC46_RS16110
   MetaNetX MNXR47571

66. 10-methyl-3-oxo-undecanoyl-ACPNADP+ oxidoreductase (3OAR10M11), EC 1.1.1.100
   10-methyl-3-oxo-undecanoyl-ACP + H+ + NADPH <=> 10-methyl-3-hydroxy-undecanoyl-ACP + NADP+  (cytosol)
   Genes: BC46_RS16100
   MetaNetX MNXR27696

67. 3-hydroxyacyl-CoA dehydratase (3-hydroxyisobutyryl-CoA) (ECOAH12), EC 4.2.1.17
   2-Methylprop-2-enoyl-CoA + H2O => (S)-3-Hydroxyisobutyryl-CoA  (cytosol)
   Genes: BC46_RS20940 or BC46_RS11030
   MetaNetX MNXR32870

68. 2-Methylprop-2-enoyl-CoA (2-Methylbut-2-enoyl-CoA) (ECOAH9), EC 4.2.1.17
   2-methylcrotonoyl-CoA(4-) + H2O <=> (2S,3S)-3-hydroxy-2-methylbutanoyl-CoA(4-)  (cytosol)
   Genes: BC46_RS11030 or BC46_RS20940
   MetaNetX MNXR1873

69. 3-hydroxyacyl-CoA dehydrogenase (2-Methylacetoacetyl-CoA) (HACD9), EC 1.1.1.35
   (2S,3S)-3-hydroxy-2-methylbutanoyl-CoA(4-) + NAD+ <=> 2-methylacetoacetyl-CoA(4-) + H+ + NADH  (cytosol)
   Genes: unknown gene and (BC46_RS20940 or BC46_RS11030)
   MetaNetX MNXR2909

70. Fatty-Acid- Coenzyme A Ligase (Tetradecanoate) (FACOAL140i), EC 6.2.1.3
   ATP + CoA + tetradecanoate (n-C14:0) => AMP + Diphosphate + Tetradecanoyl-CoA (n-C14:0CoA)  (cytosol)
   Genes: BC46_RS11955

71. C160 Fatty Acid Activation (FACOAL160i), EC 6.2.1.3
   ATP + CoA + Hexadecanoate (n-C16:0) => AMP + Palmitoyl-CoA (n-C16:0CoA) + Diphosphate  (cytosol)
   Genes: BC46_RS11955

72. Fatty-Acid- Coenzyme A Ligase (Hexadecenoate) (FACOAL161)
   ATP + CoA + Hexadecenoate (n-C16:1) <=> AMP + Hexadecenoyl-CoA (n-C16:1CoA) + Diphosphate  (cytosol)
   Genes: BC46_RS11955
   MetaNetX MNXR99156

73. C180 Fatty Acid Activation (FACOAL180i), EC 6.2.1.3
   ATP + CoA + octadecanoate (n-C18:0) => AMP + Diphosphate + Stearoyl-CoA (n-C18:0CoA)  (cytosol)
   Genes: BC46_RS11955

74. C181 Fatty Acid Activation (FACOAL181i), EC 6.2.1.3
   ATP + CoA + octadecenoate (n-C18:1) => AMP + Octadecenoyl-CoA (n-C18:1CoA) + Diphosphate  (cytosol)
   Genes: BC46_RS11955

75. fatty-acid--CoA ligase (ANTEISO15) (FACOALAI15), EC 6.2.1.3
   ATP + CoA + Fatty acid (Anteiso-C15:0) <=> fa4coa,Anteiso-C15:0 CoA Anteisopentadecanoyl-CoA + AMP + Diphosphate  (cytosol)
   Genes: BC46_RS11955
   MetaNetX MNXR27602

76. fatty-acid--CoA ligase (ANTEISO17) (FACOALAI17), EC 6.2.1.3
   ATP + CoA + Fatty acid (Anteiso-C17:0) <=> fa12coa,Anteiso-C17:0 CoA Anteisoheptadecanoyl-CoA + AMP + Diphosphate  (cytosol)
   Genes: BC46_RS11955
   MetaNetX MNXR27605

77. fatty-acid--CoA ligase (ISO14) (FACOALI14), EC 6.2.1.3
   ATP + CoA + Fatty acid (Iso-C14:0) <=> AMP + fa1coa,Iso-C14:0 CoA Isotetradecanoyl-CoA + Diphosphate  (cytosol)
   Genes: BC46_RS11955
   MetaNetX MNXR27601

78. fatty-acid--CoA ligase (ISO15) (FACOALI15), EC 6.2.1.3
   ATP + CoA + Fatty acid (Iso-C15:0) <=> AMP + fa3coa,Iso-C15:0 CoA Isopentadecanoyl-CoA + Diphosphate  (cytosol)
   Genes: BC46_RS11955
   MetaNetX MNXR27603

79. fatty-acid--CoA ligase (ISO16) (FACOALI16), EC 6.2.1.3
   ATP + CoA + Fatty acid (iso-C16:0) <=> AMP + fa6coa,Iso-C16:0 CoA Isohexadecanoyl-CoA + Diphosphate  (cytosol)
   Genes: BC46_RS11955
   MetaNetX MNXR27604

80. fatty-acid--CoA ligase (ISO17) (FACOALI17), EC 6.2.1.3
   ATP + CoA + Fatty acid (Iso-C17:0) <=> AMP + fa11coa, Iso-C17:0 CoA Isoheptadecanoyl-CoA + Diphosphate  (cytosol)
   Genes: BC46_RS11955
   MetaNetX MNXR27606

81. 3-hydroxyacyl-CoA dehydrogenase (acetoacetyl-CoA) (HACD1), EC 1.1.1.35
   Acetoacetyl-CoA + H+ + NADH <=> (S)-3-hydroxybutanoyl-CoA(4-) + NAD+  (cytosol)
   Genes: unknown gene and (BC46_RS20940 or BC46_RS11030)
   MetaNetX MNXR2899

82. 3-hydroxyacyl-CoA dehydratase (3-hydroxybutanoyl-CoA) (ECOAH1), EC 4.2.1.17
   (S)-3-hydroxybutanoyl-CoA(4-) <=> crotonoyl-CoA(4-) + H2O  (cytosol)
   Genes: BC46_RS20940 or BC46_RS11030
   MetaNetX MNXR1863

83. 3-hydroxyacyl-CoA dehydrogenase (3-oxohexanoyl-CoA) (HACD2), EC 1.1.1.35
   3-Oxohexanoyl-CoA + H+ + NADH <=> (S)-3-Hydroxyhexanoyl-CoA + NAD+  (cytosol)
   Genes: (BC46_RS20940 or BC46_RS11030) and unknown gene
   MetaNetX MNXR2901

84. 3-hydroxyacyl-CoA dehydrogenase (3-oxooctanoyl-CoA) (HACD3), EC 1.1.1.35
   3-Oxooctanoyl-CoA + H+ + NADH <=> (S)-3-Hydroxyoctanoyl-CoA + NAD+  (cytosol)
   Genes: unknown gene and (BC46_RS20940 or BC46_RS11030)
   MetaNetX MNXR2902

85. 3-hydroxyacyl-CoA dehydratase (3-hydroxyoctanoyl-CoA) (ECOAH3), EC 4.2.1.17
   (S)-3-Hydroxyoctanoyl-CoA <=> H2O + trans-Oct-2-enoyl-CoA  (cytosol)
   Genes: BC46_RS11030 or BC46_RS20940
   MetaNetX MNXR1867

86. 3-hydroxyacyl-CoA dehydrogenase (3-oxodecanoyl-CoA) (HACD4), EC 1.1.1.35
   3-Oxodecanoyl-CoA + H+ + NADH <=> (S)-3-Hydroxydecanoyl-CoA + NAD+  (cytosol)
   Genes: unknown gene and (BC46_RS20940 or BC46_RS11030)
   MetaNetX MNXR2903

87. 3-hydroxyacyl-CoA dehydratase (3-hydroxydecanoyl-CoA) (ECOAH4), EC 4.2.1.17
   (S)-3-Hydroxydecanoyl-CoA <=> trans-Dec-2-enoyl-CoA + H2O  (cytosol)
   Genes: BC46_RS20940 or BC46_RS11030
   MetaNetX MNXR1868

88. 3-hydroxyacyl-CoA dehydrogenase (3-oxododecanoyl-CoA) (HACD5), EC 1.1.1.35
   3-Oxododecanoyl-CoA + H+ + NADH <=> (S)-3-Hydroxydodecanoyl-CoA + NAD+  (cytosol)
   Genes: (BC46_RS20940 or BC46_RS11030) and unknown gene
   MetaNetX MNXR2904

89. 3-hydroxyacyl-CoA dehydratase (3-hydroxydodecanoyl-CoA) (ECOAH5), EC 4.2.1.17
   (S)-3-Hydroxydodecanoyl-CoA <=> trans-Dodec-2-enoyl-CoA + H2O  (cytosol)
   Genes: BC46_RS20940 or BC46_RS11030
   MetaNetX MNXR1869

90. 3-hydroxyacyl-CoA dehydrogenase (3-oxotetradecanoyl-CoA) (HACD6), EC 1.1.1.35
   3-Oxotetradecanoyl-CoA + H+ + NADH <=> (S)-3-Hydroxytetradecanoyl-CoA + NAD+  (cytosol)
   Genes: (BC46_RS20940 or BC46_RS11030) and unknown gene
   MetaNetX MNXR2905

91. 3-hydroxyacyl-CoA dehydratase (3-hydroxytetradecanoyl-CoA) (ECOAH6), EC 4.2.1.17
   (S)-3-Hydroxytetradecanoyl-CoA <=> H2O + trans-Tetradec-2-enoyl-CoA  (cytosol)
   Genes: BC46_RS11030 or BC46_RS20940
   MetaNetX MNXR1870

92. 3-hydroxyacyl-CoA dehydrogenase (3-oxohexadecanoyl-CoA) (HACD7), EC 1.1.1.35
   3-oxopalmitoyl-CoA(4-) + H+ + NADH <=> (S)-3-Hydroxyhexadecanoyl-CoA + NAD+  (cytosol)
   Genes: (BC46_RS11030 or BC46_RS20940) and unknown gene
   MetaNetX MNXR2906

93. 3-hydroxyacyl-CoA dehydratase (3-hydroxyhexadecanoyl-CoA) (ECOAH7), EC 4.2.1.17
   (S)-3-Hydroxyhexadecanoyl-CoA <=> H2O + trans-Hexadec-2-enoyl-CoA  (cytosol)
   Genes: BC46_RS20940 or BC46_RS11030
   MetaNetX MNXR1871

94. 3-hydroxyadipyl-CoA dehydrogenase (NADH) (HADPCOADH3), EC 1.1.1.35
   (3S)-3-Hydroxyadipyl-CoA + NAD+ => H+ + NADH + 3-Oxoadipyl-CoA  (cytosol)
   Genes: (BC46_RS11030 or BC46_RS20940) and unknown gene
   MetaNetX MNXR60328

95. beta-ketoacyl-ACP synthase (KAS14), EC 2.3.1.41
   Acetyl-ACP + H+ + Malonyl-[acyl-carrier protein] => acyl carrier protein + Acetoacetyl-ACP + CO2  (cytosol)
   Genes: (BC46_RS16110 and BC46_RS16090) or BC46_RS11110
   MetaNetX MNXR83172

96. 3-oxoacyl-[acyl-carrier-protein] reductase (n-C4:0) (3OAR40), EC 1.1.1.100
   Acetoacetyl-ACP + H+ + NADPH <=> (3R)-3-Hydroxyacyl-[acyl-carrier protein] + NADP+  (cytosol)
   Genes: BC46_RS16100
   MetaNetX MNXR74285

97. 3-hydroxyacyl-[acyl-carrier-protein] dehydratase (n-C4:0) (3HAD40), EC 4.2.1.59
   (3R)-3-Hydroxyacyl-[acyl-carrier protein] => But-2-enoyl-[acyl-carrier protein] + H2O  (cytosol)
   MetaNetX MNXR71008

98. enoyl-[acyl-carrier-protein] reductase (NADH) (n-C4:0) (EAR40x), EC 1.3.1.9
   But-2-enoyl-[acyl-carrier protein] + H+ + NADH => Butyryl-ACP (n-C4:0ACP) + NAD+  (cytosol)
   Genes: BC46_RS25775

99. 3-oxoacyl-[acyl-carrier-protein] synthase (n-C6:0) (3OAS60), EC 2.3.1.41
   Butyryl-ACP (n-C4:0ACP) + H+ + Malonyl-[acyl-carrier protein] => 3-Oxohexanoyl-[acyl-carrier protein] + acyl carrier protein + CO2  (cytosol)
   Genes: (BC46_RS16090 and BC46_RS16110) or BC46_RS11110
   MetaNetX MNXR81385

100. 3-oxoacyl-[acyl-carrier-protein] reductase (n-C6:0) (3OAR60), EC 1.1.1.100
   3-Oxohexanoyl-[acyl-carrier protein] + H+ + NADPH <=> (R)-3-Hydroxyhexanoyl-[acyl-carrier protein] + NADP+  (cytosol)
   Genes: BC46_RS16100
   MetaNetX MNXR68190

101. 3-hydroxyacyl-[acyl-carrier-protein] dehydratase (n-C6:0) (3HAD60), EC 4.2.1.59
   (R)-3-Hydroxyhexanoyl-[acyl-carrier protein] => H2O + trans-Hex-2-enoyl-[acyl-carrier protein]  (cytosol)
   MetaNetX MNXR68177

102. enoyl-[acyl-carrier-protein] reductase (NADH) (n-C6:0) (EAR60x), EC 1.3.1.9
   H+ + NADH + trans-Hex-2-enoyl-[acyl-carrier protein] => Hexanoyl-ACP (n-C6:0ACP) + NAD+  (cytosol)
   Genes: BC46_RS25775
   MetaNetX MNXR68780

103. 3-oxoacyl-[acyl-carrier-protein] synthase (n-C8:0) (3OAS80), EC 2.3.1.41
   H+ + Hexanoyl-ACP (n-C6:0ACP) + Malonyl-[acyl-carrier protein] => 3-Oxooctanoyl-[acyl-carrier protein] + acyl carrier protein + CO2  (cytosol)
   Genes: (BC46_RS16110 and BC46_RS16090) or BC46_RS11110
   MetaNetX MNXR81386

104. 3-oxoacyl-[acyl-carrier-protein] reductase (n-C8:0) (3OAR80), EC 1.1.1.100
   3-Oxooctanoyl-[acyl-carrier protein] + H+ + NADPH <=> (R)-3-Hydroxyoctanoyl-[acyl-carrier protein] + NADP+  (cytosol)
   Genes: BC46_RS16100
   MetaNetX MNXR68191

105. 3-hydroxyacyl-[acyl-carrier-protein] dehydratase (n-C8:0) (3HAD80), EC 4.2.1.59
   (R)-3-Hydroxyoctanoyl-[acyl-carrier protein] => H2O + trans-Oct-2-enoyl-[acyl-carrier protein]  (cytosol)
   MetaNetX MNXR68178

106. enoyl-[acyl-carrier-protein] reductase (NADH) (n-C8:0) (EAR80x), EC 1.3.1.9
   H+ + NADH + trans-Oct-2-enoyl-[acyl-carrier protein] => NAD+ + Octanoyl-ACP (n-C8:0ACP)  (cytosol)
   Genes: BC46_RS25775
   MetaNetX MNXR68782

107. 3-oxoacyl-[acyl-carrier-protein] synthase (n-C10:0) (3OAS100), EC 2.3.1.41
   H+ + Malonyl-[acyl-carrier protein] + Octanoyl-ACP (n-C8:0ACP) => 3-Oxodecanoyl-[acyl-carrier protein] + acyl carrier protein + CO2  (cytosol)
   Genes: (BC46_RS16110 and BC46_RS16090) or BC46_RS11110
   MetaNetX MNXR81380

108. 3-oxoacyl-[acyl-carrier-protein] reductase (n-C10:0) (3OAR100), EC 1.1.1.100
   3-Oxodecanoyl-[acyl-carrier protein] + H+ + NADPH <=> (R)-3-Hydroxydecanoyl-[acyl-carrier protein] + NADP+  (cytosol)
   Genes: BC46_RS16100
   MetaNetX MNXR68183

109. 3-hydroxyacyl-[acyl-carrier-protein] dehydratase (n-C10:0) (3HAD100), EC 4.2.1.59
   (R)-3-Hydroxydecanoyl-[acyl-carrier protein] => H2O + trans-Dec-2-enoyl-[acyl-carrier protein]  (cytosol)
   MetaNetX MNXR68167

110. enoyl-[acyl-carrier-protein] reductase (NADH) (n-C10:0) (EAR100x), EC 1.3.1.9
   H+ + NADH + trans-Dec-2-enoyl-[acyl-carrier protein] => Decanoyl-ACP (n-C10:0ACP) + NAD+  (cytosol)
   Genes: BC46_RS25775
   MetaNetX MNXR68768

111. 3-oxoacyl-[acyl-carrier-protein] synthase (n-C12:0) (3OAS120), EC 2.3.1.41
   Decanoyl-ACP (n-C10:0ACP) + H+ + Malonyl-[acyl-carrier protein] => 3-Oxododecanoyl-[acyl-carrier protein] + acyl carrier protein + CO2  (cytosol)
   Genes: (BC46_RS16090 and BC46_RS16110) or BC46_RS11110
   MetaNetX MNXR81381

112. 3-oxoacyl-[acyl-carrier-protein] reductase (n-C12:0) (3OAR120), EC 1.1.1.100
   3-Oxododecanoyl-[acyl-carrier protein] + H+ + NADPH <=> (R)-3-Hydroxydodecanoyl-[acyl-carrier protein] + NADP+  (cytosol)
   Genes: BC46_RS16100
   MetaNetX MNXR68184

113. 3-hydroxyacyl-[acyl-carrier-protein] dehydratase (n-C12:0) (3HAD120), EC 4.2.1.59
   (R)-3-Hydroxydodecanoyl-[acyl-carrier protein] => H2O + trans-Dodec-2-enoyl-[acyl-carrier protein]  (cytosol)
   MetaNetX MNXR68168

114. enoyl-[acyl-carrier-protein] reductase (NADH) (n-C12:0) (EAR120x), EC 1.3.1.9
   H+ + NADH + trans-Dodec-2-enoyl-[acyl-carrier protein] => Dodecanoyl-ACP (n-C12:0ACP) + NAD+  (cytosol)
   Genes: BC46_RS25775
   MetaNetX MNXR68770

115. 3-oxoacyl-[acyl-carrier-protein] synthase (n-C14:0) (3OAS140), EC 2.3.1.41
   Dodecanoyl-ACP (n-C12:0ACP) + H+ + Malonyl-[acyl-carrier protein] => 3-Oxotetradecanoyl-[acyl-carrier protein] + acyl carrier protein + CO2  (cytosol)
   Genes: (BC46_RS16090 and BC46_RS16110) or BC46_RS11110
   MetaNetX MNXR81382

116. 3-oxoacyl-[acyl-carrier-protein] reductase (n-C14:0) (3OAR140), EC 1.1.1.100
   3-Oxotetradecanoyl-[acyl-carrier protein] + H+ + NADPH <=> (R)-3-Hydroxytetradecanoyl-[acyl-carrier protein] + NADP+  (cytosol)
   Genes: BC46_RS16100
   MetaNetX MNXR68185

117. 3-hydroxyacyl-[acyl-carrier-protein] dehydratase (n-C14:0) (3HAD140), EC 4.2.1.59
   (R)-3-Hydroxytetradecanoyl-[acyl-carrier protein] => H2O + trans-Tetradec-2-enoyl-[acyl-carrier protein]  (cytosol)
   MetaNetX MNXR68170

118. enoyl-[acyl-carrier-protein] reductase (NADH) (n-C14:0) (EAR140x), EC 1.3.1.9
   H+ + NADH + trans-Tetradec-2-enoyl-[acyl-carrier protein] => Myristoyl-ACP (n-C14:0ACP) + NAD+  (cytosol)
   Genes: BC46_RS25775
   MetaNetX MNXR68773

119. 3-oxoacyl-[acyl-carrier-protein] synthase (n-C16:0) (3OAS160), EC 2.3.1.41
   H+ + Malonyl-[acyl-carrier protein] + Myristoyl-ACP (n-C14:0ACP) => 3-Oxohexadecanoyl-[acyl-carrier protein] + acyl carrier protein + CO2  (cytosol)
   Genes: (BC46_RS16110 and BC46_RS16090) or BC46_RS11110
   MetaNetX MNXR81383

120. 3-oxoacyl-[acyl-carrier-protein] reductase (n-C16:0) (3OAR160), EC 1.1.1.100
   3-Oxohexadecanoyl-[acyl-carrier protein] + H+ + NADPH <=> R-3-hydroxypalmitoyl-[acyl-carrier protein] + NADP+  (cytosol)
   Genes: BC46_RS16100
   MetaNetX MNXR68186

121. 3-hydroxyacyl-[acyl-carrier-protein] dehydratase (n-C16:0) (3HAD160), EC 4.2.1.59
   R-3-hydroxypalmitoyl-[acyl-carrier protein] => H2O + trans-Hexadec-2-enoyl-[acyl-carrier protein]  (cytosol)
   MetaNetX MNXR68172

122. enoyl-[acyl-carrier-protein] reductase (NADH) (n-C16:0) (EAR160x), EC 1.3.1.9
   H+ + NADH + trans-Hexadec-2-enoyl-[acyl-carrier protein] => NAD+ + Palmitoyl-ACP (n-C16:0ACP)  (cytosol)
   Genes: BC46_RS25775
   MetaNetX MNXR74372

123. 3-oxoacyl-[acyl-carrier-protein] synthase (n-C18:0) (3OAS180), EC 2.3.1.41
   H+ + Malonyl-[acyl-carrier protein] + Palmitoyl-ACP (n-C16:0ACP) => 3-Oxooctadecanoyl-[acyl-carrier protein] + acyl carrier protein + CO2  (cytosol)
   Genes: BC46_RS16090 and BC46_RS16110
   MetaNetX MNXR79893

124. 3-oxoacyl-[acyl-carrier-protein] reductase (n-C18:0) (3OAR180), EC 1.1.1.100
   3-Oxooctadecanoyl-[acyl-carrier protein] + H+ + NADPH <=> (R)-3-Hydroxyoctadecanoyl-[acyl-carrier protein] + NADP+  (cytosol)
   Genes: BC46_RS16100
   MetaNetX MNXR27735

125. 3-hydroxyacyl-[acyl-carrier-protein] dehydratase (n-C18:0) (3HAD180), EC 4.2.1.59
   (R)-3-Hydroxyoctadecanoyl-[acyl-carrier protein] => H2O + trans-octadec-2-enoyl-[acyl-carrier protein]  (cytosol)
   MetaNetX MNXR27736

126. enoyl-[acyl-carrier-protein] reductase (NADH) (n-C18:0) (EAR180x), EC 1.3.1.9
   H+ + NADH + trans-octadec-2-enoyl-[acyl-carrier protein] => NAD+ + Octadecanoyl-ACP (n-C18:0ACP)  (cytosol)
   Genes: BC46_RS25775
   MetaNetX MNXR27738

Genes: BC46_RS16100, BC46_RS16110, BC46_RS16090, BC46_RS11110, BC46_RS25775, BC46_RS20940, BC46_RS11030, BC46_RS11955